One subsystem of Path2Models BMID000000140372, a genome-scale metabolic model of Cryptococcus neoformans var. neoformans serotype D (strain JEC21 / ATCC MYA-565): 18 reactions and 17 genes.
The model assigns no subsystems; reactions are grouped by the KEGG pathway of their KEGG reaction, so a group may be only a fragment of its pathway. Arrows are two-way because the pipeline did not curate directions.

reaction | equation | compartment | EC | gene rule | PMID
Acetyl-CoA:acetyl-CoA C-acetyltransferase | CoA + acetoacetyl-CoA(4-) ⇌ 2 acetyl-CoA(4-) | intracellular | 2.3.1.16, 2.3.1.9 | CNC05280 | -
3-Oxopropanoate:NAD+ oxidoreductase (decarboxylating, CoA-acetylating) | CoA + 3-oxopropanoate + NAD(+) ⇌ NADH(2-) + CO(2) + acetyl-CoA(4-) | intracellular | 1.2.1.-, 1.2.1.18, 1.2.1.27 | CND02030 or CNI01990 | -
3-Oxopropanoate:NADP+ oxidoreductase (decarboxylating, CoA-acetylating) | CO(2) + acetyl-CoA(4-) + NADPH ⇌ CoA + 3-oxopropanoate + NADP(+) | intracellular | 1.2.1.-, 1.2.1.18 | CND02030 or CNI01990 | -
beta-alanine:2-oxoglutarate aminotransferase | 3-oxopropanoate + L-glutamate ⇌ beta-alanine zwitterion + 2-oxoglutarate | intracellular | 2.6.1.19, 2.6.1.55 | CNC04690 or CND02040 or CNE01830 or CNI00880 | -
L-Alanine:3-oxopropanoate aminotransferase | 3-oxopropanoate + L-alanine zwitterion ⇌ beta-alanine zwitterion + pyruvate | intracellular | 2.6.1.18 | CNC04690 or CND02040 or CNE01830 or CNI00880 | -
3-oxopropanoate:NADP+ oxidoreductase (CoA-malonylating) | H(+) + malonyl-CoA(5-) + NADPH ⇌ CoA + 3-oxopropanoate + NADP(+) | intracellular | 1.2.1.-, 1.2.1.18, 1.2.1.75 | CND02030 or CNI01990 | -
Acetyl-CoA:carbon-dioxide ligase (ADP-forming) | H(+) + malonyl-CoA(5-) + ADP + phosphate ⇌ acetyl-CoA(4-) + ATP + bicarbonate | intracellular | 6.4.1.2 | CNF02180 | -
(S)-Methylmalonate semialdehyde:NAD+ oxidoreductase (CoA-propanoylating) | CoA + NAD(+) + (S)-methylmalonate semialdehyde ⇌ NADH(2-) + CO(2) + propionyl-CoA(4-) | intracellular | 1.2.1.27 | CND02030 or CNI01990 | -
3-Oxopropanoate:NAD+ oxidoreductase (decarboxylating, CoA-acetylating) | H(+) + NADH(2-) + (R)-methylmalonyl-CoA(5-) ⇌ CoA + NAD(+) + (S)-methylmalonate semialdehyde | intracellular | 1.2.1.18 | CND02030 or CNI01990 | -
Propionyladenylate:CoA propionyltransferase | H(+) + AMP + propionyl-CoA(4-) ⇌ CoA + propanoyl-AMP(1-) | intracellular | 6.2.1.1, 6.2.1.17 | CNA07740 | -
ATP:propanoate adenylyltransferase | H(+) + ATP + propionate ⇌ diphosphate(3-) + propanoyl-AMP(1-) | intracellular | 2.8.3.1, 6.2.1.1, 6.2.1.17 | CNA07740 | -
Propanoyl-CoA:(acceptor) 2,3-oxidoreductase | Electron-transferring flavoprotein + propionyl-CoA(4-) ⇌ a reduced electron-transfer flavoprotein + acryloyl-CoA(4-) | intracellular | 1.3.8.7, 1.3.99.3 | CNJ01190 or CNK00550 | -
3-Hydroxypropionyl-CoA hydro-lyase | H2O + acryloyl-CoA(4-) ⇌ 3-hydroxypropanoyl-CoA(4-) | intracellular | 4.2.1.116, 4.2.1.17 | CNI00240 | -
R03158 | H(+) + CoA + 3-hydroxypropanoate ⇌ 3-hydroxypropanoyl-CoA(4-) + H2O | intracellular | 3.1.2.4 | CNA02940 | -
ATP:propanoate phosphotransferase | ATP + propionate ⇌ propanoyl phosphate + ADP | intracellular | 2.7.2.1, 2.7.2.15 | CNN01560 | -
1-aminocyclopropane-1-carboxylate aminohydrolase (isomerizing) | NH4(+) + 2-oxobutanoate ⇌ 1-aminocyclopropanecarboxylic acid zwitterion + H2O | intracellular | 3.5.99.7 | CNB00190 | -
Succinate:CoA ligase (ADP-forming) | ADP + phosphate + succinyl-CoA(5-) ⇌ CoA + succinate(2-) + ATP | intracellular | 6.2.1.4, 6.2.1.5 | CNA07260 or CNG02080 | -
Succinate:CoA ligase (GDP-forming) | H(+) + CoA + succinate(2-) + GTP ⇌ GDP(2-) + phosphate + succinyl-CoA(5-) | intracellular | 6.2.1.4 | CNA07260 or CNG02080 | -

Subsystem: Propanoate metabolism